# 2-Acyl-sn-glycero-3-phosphoglycerol (N-C18:0) metabolism (SMP0683540)

Organism: Alloprevotella tannerae
Category: Metabolite Pathway / Metabolic
Propagated by homology from SMP0653541

## Summary
The metabolism of 1-Acyl-sn-glycero-3-phosphoethanolamine compounds represents a tightly coordinated sequence of biosynthetic and degradative processes that connect lipid metabolism with central carbon pathways such as glycolysis. The pathway typically begins with the formation of glycerol 3-phosphate, generated through the NADPH-dependent reduction of dihydroxyacetone phosphate (DHAP) by glycerol-3-phosphate dehydrogenase, linking the lipid pathway to glycolytic intermediates. This glycerol 3-phosphate then serves as a foundational scaffold for phospholipid biosynthesis. In the first acylation step, glycerol-3-phosphate acyltransferase transfers an acyl group from a corresponding acyl-CoA (such as lauroyl-, myristoyl-, or palmitoyl-CoA) to the sn-1 position, producing a lysophosphatidic acid (LysoPA) species. A second acyl chain, typically unsaturated, is added at the sn-2 position by 1-acylglycerol-3-phosphate O-acyltransferase, forming a fully acylated phosphatidic acid (PA). This PA is then activated by CDP-diglyceride synthetase using cytidine triphosphate (CTP) to yield CDP-diacylglycerol (CDP-DG), a key intermediate in the biosynthesis of phospholipids. Through the action of phosphatidylserine synthase, L-serine is incorporated to form phosphatidylserine (PS), which is subsequently decarboxylated by phosphatidylserine decarboxylase to produce phosphatidylethanolamine (PE). This PE can then undergo N-acylation of its ethanolamine headgroup, catalyzed by phospholipase A1, which transfers an additional acyl group (often saturated) from an acyl-CoA to form 1-Acyl-sn-glycero-3-phosphoethanolamine (N-acyl-PE). At this point, the N-acyl-PE molecule may function as a membrane-associated signaling or structural lipid. However, it can also be routed back into central metabolism. Glycerophosphoryl diester phosphodiesterase hydrolyzes the compound to yield 1-acyl-sn-glycerol 3-phosphate, ethanolamine, and a proton. The liberated ethanolamine is further catabolized by ethanolamine ammonia-lyase, which converts it into acetaldehyde and ammonia. Acetaldehyde is then oxidized by acetaldehyde dehydrogenase in the presence of NAD⁺ and Coenzyme A to form acetyl-CoA, a core metabolic intermediate that feeds directly into the TCA cycle or glycolysis via the acetyl-CoA.